Transport in Prevotellamassilia timonensis
Subsystem of 1852370.3 (emmamglass/ProbioticsAndWomensHealth), a genome-scale metabolic model of Prevotellamassilia timonensis. It holds 46 reactions.
The model file names no subsystems; reactions are grouped by the subsystem or pathway that their identifiers have in BiGG, VMH, KEGG or MetaCyc, so a group may be only a fragment of its pathway.

1. Mannose-6-phosphate transport via phosphate antiport (periplasm) (rxn08879_c)
   2 Phosphate [extracellular] + D-mannose-6-phosphate [extracellular] ⇌ 2 Phosphate [cytosol] + D-mannose-6-phosphate [cytosol]

2. MAN6P transport in/out via proton symport (rxn05676_c)
   D-mannose-6-phosphate [extracellular] + H+ [extracellular] ⇌ H+ [cytosol] + D-mannose-6-phosphate [cytosol]

3. Nicotinamide Transport (rxn10867_c)
   Nicotinamide [extracellular] ⇌ Nicotinamide [cytosol]

4. Cotransport of L-leucine and H+ (rxn46214_c)
   2 H+ [extracellular] + 2 L-Leucine [extracellular] ⇌ 2 H+ [cytosol] + 2 L-Leucine [cytosol]

5. deoxyuridine transport via diffusion (extracellular to periplasm) (rxn08377_c)
   Deoxyuridine [extracellular] ⇌ Deoxyuridine [cytosol]

6. Riboflavin permease (rxn05224_c)
   Riboflavin [extracellular] ⇌ Riboflavin [cytosol]

7. Cotransport of L-phenylalanine and H+ (rxn40745_c)
   2 L-Phenylalanine [extracellular] + 2 H+ [extracellular] ⇌ 2 L-Phenylalanine [cytosol] + 2 H+ [cytosol]

8. Chloride/Proton Antiport (rxn08233_c)
   2 Cl- [extracellular] + H+ [extracellular] ⇌ H+ [cytosol] + 2 Cl- [cytosol]

9. magnesium transport in/out via permease (no H+) (rxn05616_c), EC 1.A.35.-.-
   Mg [extracellular] ⇌ Mg [cytosol]

10. Light_rxn_1 (rxn31584_c)
   2 NADPH [cytosol] + O2 [cytosol] + 14 H+ [cytosol] → 2 H2O [extracellular] + 2 NADP [cytosol] + 12 H+ [extracellular]

11. thiamine transport via ABC system (periplasm) (rxn09297_c), EC 7.6.2.p
   Thiamin [extracellular] + H2O [extracellular] + ATP [cytosol] → ADP [cytosol] + Phosphate [cytosol] + H+ [cytosol] + Thiamin [cytosol]

12. D-fructose transport via diffusion (extracellular to periplasm) (rxn08537_c)
   D-Fructose [extracellular] ⇌ D-Fructose [cytosol]

13. sodium proton antiporter (H:NA is 1.5) (rxn10179_c)
   2 Na+ [extracellular] + 3 H+ [extracellular] ⇌ 2 Na+ [cytosol] + 3 H+ [cytosol]

14. Nonpolar-Amino-Acid-Transporting Atpase (rxn05168_c), EC 3.6.3.22
   L-Valine [extracellular] + H2O [extracellular] + ATP [cytosol] → ADP [cytosol] + Phosphate [cytosol] + H+ [cytosol] + L-Valine [cytosol]

15. ATP phosphohydrolase (polar-amino-acid-importing) (rxn18579_c), EC 3.6.3.21
   L-Tyrosine [extracellular] + H2O [extracellular] + ATP [cytosol] → ADP [cytosol] + Phosphate [cytosol] + H+ [cytosol] + L-Tyrosine [cytosol]

16. calcium efflux  via ABC system (rxn05513_c), EC 3.6.3.-, 3.6.3.8, 7.2.2.h
   Ca2+ [extracellular] + H2O [extracellular] + ATP [cytosol] ⇌ Ca2+ [cytosol] + ADP [cytosol] + Phosphate [cytosol] + H+ [cytosol]

17. Cotransport of L-glutamate and H+ (rxn43863_c)
   2 L-Glutamate [extracellular] + 2 H+ [extracellular] ⇌ 2 L-Glutamate [cytosol] + 2 H+ [cytosol]

18. - (rxn32502_c)
   L-Glutamate [extracellular] + L-Proline [extracellular] ⇌ L-Glutamate [cytosol] + L-Proline [cytosol]

19. aspartate-glutamate peroxisomal shuttle (rxn09865_c)
   L-Glutamate [extracellular] + L-Aspartate [extracellular] ⇌ L-Glutamate [cytosol] + L-Aspartate [cytosol]

20. cobalt (Co+2) transport via diffusion (extracellular to periplasm) (rxn08241_c)
   Co2+ [extracellular] ⇌ Co2+ [cytosol]

21. Cotransport of L-histidine and H+ (rxn44825_c)
   2 H+ [extracellular] + 2 L-Histidine [extracellular] ⇌ 2 H+ [cytosol] + 2 L-Histidine [cytosol]

22. Vitamin B6 Transport (Plasma Membrane) (rxn13097_c)
   Pyridoxol [extracellular] ⇌ Pyridoxol [cytosol]

23. Cotransport of L-methionine and H+ (rxn47471_c)
   2 L-Methionine [extracellular] + 2 H+ [extracellular] ⇌ 2 L-Methionine [cytosol] + 2 H+ [cytosol]

24. Biotin ABC transporter (rxn05223_c)
   BIOT [extracellular] + H2O [extracellular] + ATP [cytosol] → ADP [cytosol] + Phosphate [cytosol] + H+ [cytosol] + BIOT [cytosol]

25. Abc-Type Manganese Permease Complex (rxn05149_c), EC 3.6.3.35, 3.A.1.15.-, 7.2.2.c
   Mn2+ [extracellular] + H2O [extracellular] + ATP [cytosol] ⇌ Mn2+ [cytosol] + ADP [cytosol] + Phosphate [cytosol] + H+ [cytosol]

26. inosine transport via diffusion (extracellular to periplasm) (rxn08754_c)
   Inosine [extracellular] ⇌ Inosine [cytosol]

27. TRANS-RXN-227.cm (rxn29082_c)
   Citrulline [extracellular] ⇌ Citrulline [cytosol]

28. nitrite Reductase (Menaquinole-8, periplasm) (rxn09019_c)
   3 Menaquinol 8 [extracellular] + H+ [extracellular] + Nitrite [extracellular] → 3 Menaquinone 8 [cytosol] + 2 H2O [cytosol] + NH3 [cytosol]

29. Trithionate Reductase (rxn30531_c)
   Trithionate [extracellular] + Menaquinol 8 [extracellular] ⇌ Sulfite [cytosol] + H2S2O3 [cytosol] + Menaquinone 8 [cytosol]

30. sulfate transport exchange via proton symport (rxn10604_c)
   Sulfite [extracellular] + H+ [extracellular] ⇌ H+ [cytosol] + Sulfite [cytosol]

31. Tetrathionate Reductase (rxn13752_c)
   methymenaquinol 7 [extracellular] + Tetrathionate [extracellular] ⇌ methylmenaquinone 7 [cytosol] + 2 H2S2O3 [cytosol]

32. Sulfite Reductase (methylmenaquinone) (rxn13746_c)
   Sulfite [extracellular] + 3 methymenaquinol 7 [extracellular] ⇌ 3 H2O [cytosol] + H2S [cytosol] + 3 methylmenaquinone 7 [cytosol]

33. Folate Transport (Plasma Membrane) (rxn29888_c)
   Folate [extracellular] ⇌ Folate [cytosol]

34. Nonpolar-Amino-Acid-Transporting Atpase (rxn18585_c), EC 3.6.3.22
   H2O [extracellular] + ATP [cytosol] + L-Tryptophan [extracellular] → ADP [cytosol] + Phosphate [cytosol] + L-Tryptophan [cytosol] + H+ [cytosol]

35. Cotransport of L-glycine and H+ (rxn42058_c)
   2 Glycine [extracellular] + 2 H+ [extracellular] ⇌ 2 Glycine [cytosol] + 2 H+ [cytosol]

36. L-isoleucine transport via diffusion (extracellular to periplasm) (rxn08747_c)
   L-Isoleucine [extracellular] ⇌ L-Isoleucine [cytosol]

37. Cotransport of L-alanine and H+ (rxn47859_c)
   2 L-Alanine [extracellular] + 2 H+ [extracellular] ⇌ 2 L-Alanine [cytosol] + 2 H+ [cytosol]

38. Cotransport of L-serine and H+ (rxn42988_c)
   2 L-Serine [extracellular] + 2 H+ [extracellular] ⇌ 2 L-Serine [cytosol] + 2 H+ [cytosol]

39. D-Glucose Transport Via Pep:Pyr Pts (rxn05226_c)
   D-Glucose [extracellular] + Phosphoenolpyruvate [cytosol] → Pyruvate [cytosol] + D-glucose-6-phosphate [cytosol]

40. Dicarboxylate/tricarboxylate carrier (akg:cit) (rxn34482_c)
   2-Oxoglutarate [extracellular] + Citrate [extracellular] ⇌ 2-Oxoglutarate [cytosol] + Citrate [cytosol]

41. iron transport from ferric-dicitrate via ABC system (periplasm) (rxn08478_c)
   H2O [extracellular] + ATP [cytosol] + Fe(III)dicitrate [extracellular] ⇌ ADP [cytosol] + Phosphate [cytosol] + 13 H+ [cytosol] + 2 Citrate [cytosol] + fe3 [cytosol]

42. Trans-Rxnbwi-115362.Ce.Maizeexp.Asn_Asn (rxn05220_c)
   L-Asparagine [extracellular] ⇌ L-Asparagine [cytosol]

43. Cotransport of L-cysteine and H+ (rxn47074_c)
   2 H+ [extracellular] + 2 L-Cysteine [extracellular] ⇌ 2 H+ [cytosol] + 2 L-Cysteine [cytosol]

44. Atp Phosphohydrolase (Polar-Amino-Acid-Importing) (rxn05169_c), EC 3.6.3.21
   L-Threonine [extracellular] + H2O [extracellular] + ATP [cytosol] → ADP [cytosol] + Phosphate [cytosol] + H+ [cytosol] + L-Threonine [cytosol]

45. sodium independent glutamine/arginine exchange (rxn27379_c)
   L-Arginine [extracellular] + L-Glutamine [extracellular] ⇌ L-Arginine [cytosol] + L-Glutamine [cytosol]

46. L-lysine transport via diffusion (extracellular to periplasm) (rxn08856_c)
   L-Lysine [extracellular] ⇌ L-Lysine [cytosol]